Pathway: Selenocompound metabolism - Pseudoalteromonas sp. Xi13
KEGG pathway pxsi00450
Organism: Pseudoalteromonas sp. Xi13 (Prokaryotes > Bacteria > other Gammaproteobacteria > Pseudoalteromonas)
The steps and any description are KEGG's general ones. This genome's genes are matched to them by orthology.
Only part of this genome's gene assignments is listed here.
Class: Metabolism > Metabolism of other amino acids

[Reactions]
* L-Selenocysteine => L-Alanine + Hydrogen selenide. L-Selenocysteine + Reduced acceptor <=> Hydrogen selenide + L-Alanine + Acceptor (R03599, EC 4.4.1.16). Catalysed by cysteine desulfurase / selenocysteine lyase: sufS (EJ103_08765).
* Selenate => Adenylyl selenate. ATP + Selenate <=> Diphosphate + Adenylyl selenate (R04929, EC 2.7.7.4). Catalysed by sulfate adenylyltransferase subunit 1: cysN (EJ103_01255), cysN (EJ103_02270); sulfate adenylyltransferase subunit 2: cysD (EJ103_01260), cysD (EJ103_02260).
* L-Selenocysteine => L-Selenocystathionine. O-Phosphorylhomoserine + L-Selenocysteine <=> L-Selenocystathionine + Orthophosphate (R04944, EC 2.5.1.48). Catalysed by cystathionine gamma-synthase: metB (EJ103_01610).
* L-Selenomethionine => Methaneselenol. L-Selenomethionine + H2O <=> Methaneselenol + Ammonia + 2-Oxobutanoate (R04770, EC 4.4.1.11). Catalysed by methionine-gamma-lyase: megL (EJ103_11290).
* L-Selenocysteine => L-Selenocystathionine. O-Succinyl-L-homoserine + L-Selenocysteine <=> L-Selenocystathionine + Succinate (R04946, EC 2.5.1.48). Catalysed by cystathionine gamma-synthase: metB.
* Selenite => Hydrogen selenide. Hydrogen selenide + 3 NADP+ + 3 H2O <=> Selenite + 3 NADPH + 5 H+ (R03596, EC 1.8.1.9). Catalysed by thioredoxin reductase (NADPH): trxB (EJ103_09085).
* Methylselenic acid => Methaneselenol. 2 NADPH + 2 H+ + Methylselenic acid <=> 2 NADP+ + 2 H2O + Methaneselenol (R09372, EC 1.8.1.9). Catalysed by thioredoxin reductase (NADPH): trxB.
